One subsystem of 1299998.0 (lanl/friendlyNets), a genome-scale metabolic model of Tractidigestivibacter scatoligenes: 3 reactions and 1 gene.
The model file names no subsystems; reactions are grouped by the subsystem or pathway that their identifiers have in BiGG, VMH, KEGG or MetaCyc, so a group may be only a fragment of its pathway.

- 3-phosphoadenylylsulfate + trdrd -> Adenosine 3-5-bisphosphate + H+ + Sulfite + trdox in the cytosol. adenosine 3',5'-bisphosphate,sulfite:oxidized-thioredoxin oxidoreductase (3'-phosphoadenosine-5'-phosphosulfate -forming) (EC 1.8.4.8), encoded by WP_059052723.1.
- 2 Cytochrome c3+ + H2S -> H+ + S + 2 Cytochrome c2+ in the cytosol. hydrogen-sulfide:flavocytochrome c oxidoreductase (EC 1.8.2.3), no gene assigned.
- 5 H2O + 8 Cytochrome c3+ + H2S2O3 -> 2 Sulfate + 11 H+ + 8 Cytochrome c2+ in the cytosol. rxn40040_c0, no gene assigned.

Subsystem: Sulfur metabolism